Organism: Rattus norvegicus
Category: Metabolic
Propagated by homology from PW018568

## Reactions among these elements
1. Dihydroxyacetone phosphate + NADH => Glycerol 3-phosphate + NAD; catalysed by Glycerol-3-phosphate dehydrogenase [NAD(+)], cytoplasmic
2. LysoPA(16:0/0:0) + Eicosanoyl-CoA => Coenzyme A + PA(16:0/20:0); catalysed by 1-Acyl-sn-glycerol-3-phosphate acyltransferase
3. PA(16:0/20:0) + Water => DG(16:0/20:0/0:0) + Phosphate; catalysed by Phosphatidate phosphatase
4. DG(16:0/20:0/0:0) + Stearoyl-CoA => TG(16:0/20:0/18:0) + Coenzyme A; catalysed by Diacylglycerol O-acyltransferase

## Proteins
Glycerol-3-phosphate dehydrogenase [NAD(+)], cytoplasmic (Gpd1, Q5I0F4)

## Metabolites
Coenzyme A; DG(16:0/20:0/0:0); Dihydroxyacetone phosphate; Eicosanoyl-CoA; Glycerol 3-phosphate; Hydrogen Ion; LysoPA(16:0/0:0); NAD; NADH; PA(16:0/20:0); Phosphate; Stearoyl-CoA; TG(16:0/20:0/18:0); Water

## Description
A triglyceride (TG, triacylglycerol, TAG, or triacylglyceride) is an ester derived from glycerol and three fatty acids. Triglycerides are the main constituents of body fat in humans and other animals, as well as vegetable fat. They are also present in the blood to enable the bidirectional transference of adipose fat and blood glucose from the liver, and are a major component of human skin oils. (Wikipedia) De novo biosynthesis of triglycerides is also known as the phosphatidic acid pathway, and it is mainly associated with the liver and adipose tissue. All membrane-localized enzymes are coloured dark green in the image. First, dihydroxyacetone phosphate (or glycerone phosphate) from glycolysis is used by the cytosolic enzyme glycerol-3-phosphate dehydrogenase [NAD(+)] to synthesize sn-glycerol 3-phosphate. Second, the mitochondrial outer membrane enzyme glycerol-3-phosphate acyltransferase esterifies an acyl-group to the sn-1 position of sn-glycerol 3-phosphate to form 1-acyl-sn-glycerol 3-phosphate (lysophosphatidic acid or LPA). The next three steps are localized to the endoplasmic reticulum membrane. The enzyme 1-acyl-sn-glycerol-3-phosphate acyltransferase converts LPA into phosphatidic acid (1,2-diacyl-sn-glycerol 3-phosphate) by esterifying an acyl-group to the sn-2 position of the glycerol backbone. Next, magnesium-dependent phosphatidate phosphatase catalyzes the conversion of phosphatidic acid into diacylglycerol. Last, the enzyme diacylglycerol O-acyltransferase synthesizes triacylglycerol from diacylglycerol and a fatty acyl-CoA.

Pathway: De Novo Triacylglycerol Biosynthesis TG(16:0/20:0/18:0) (PW169802)